N-Glycan biosynthesis in an organism or community that the file does not name
Subsystem of BmicrotiRI (maureencarey/paradigm), a genome-scale metabolic model of an organism or community that the file does not name. It holds 8 reactions and 3 genes.
The model file names no subsystems; reactions are grouped by the subsystem or pathway that their identifiers have in BiGG, VMH, KEGG or MetaCyc, so a group may be only a fragment of its pathway.

1. Alpha-1,3-mannosyltransferase (doldpglcnacglcnacmanman)
   PP-Dol(-a1)GlcNAc(4-b1)GlcNAc(4-b1)Man + GDP-D-mannose => PP-Dol(-a1)GlcNAc(4-b1)GlcNAc(4-b1)Man(3-a1)Man + GDP + H+  (cytosol)
   Genes: BMR1_02g03765-t32_1-p1
   MetaNetX MNXR99777

2. Alpha-1,6-mannosyltransferase (doldpglcnacglcnacman(man)man)
   PP-Dol(-a1)GlcNAc(4-b1)GlcNAc(4-b1)Man(3-a1)Man + GDP-D-mannose => PP-Dol(-a1)GlcNAc(4-b1)GlcNAc(4-b1)Man[(6-a1)Man](3-a1)Man + GDP + H+  (cytosol)
   Genes: BMR1_02g03765-t32_1-p1
   MetaNetX MNXR99823

3. Alpha-1,2-mannosyltransferase (doldpglcnacglcnacman(man)manman)
   PP-Dol(-a1)GlcNAc(4-b1)GlcNAc(4-b1)Man[(6-a1)Man](3-a1)Man + GDP-D-mannose => PP-Dol(-a1)GlcNAc(4-b1)GlcNAc(4-b1)Man[(6-a1)Man](3-a1)Man(2-a1)Man + GDP + H+  (cytosol)
   Genes: BMR1_02g03765-t32_1-p1
   MetaNetX MNXR99767

4. Alpha-1,2-mannosyltransferase (doldpglcnacglcnacman(man)manmanman)
   PP-Dol(-a1)GlcNAc(4-b1)GlcNAc(4-b1)Man[(6-a1)Man](3-a1)Man(2-a1)Man + GDP-D-mannose => PP-Dol(-a1)GlcNAc(4-b1)GlcNAc(4-b1)Man[(6-a1)Man](3-a1)Man(2-a1)Man(2-a1)Man + GDP + H+  (cytosol)
   Genes: BMR1_02g03765-t32_1-p1
   MetaNetX MNXR99771

5. Alpha-1,2-mannosyltransferase (doldpglcnacglcnacman(man(manman)manman)manmanman)
   PP-Dol(-a1)GlcNAc(4-b1)GlcNAc(4-b1)Man[(6-a1)Man[(6-a1)Man](3-a1)Man(2-a1)Man](3-a1)Man(2-a1)Man(2-a1)Man + Dolichyl phosphate D mannose => PP-Dol(-a1)GlcNAc(4-b1)GlcNAc(4-b1)Man[(6-a1)Man[(6-a1)Man(2-a1)Man](3-a1)Man(2-a1)Man](3-a1)Man(2-a1)Man(2-a1)Man + Dolichol phosphate C15H27O4P + H+  (cytosol)
   Genes: BMR1_02g03765-t32_1-p1
   MetaNetX MNXR99776

6. UDP-GlcNAc:dolichyl-phosphate N-acetylglucosaminephosphotransferase
   Dolichol phosphate C15H27O4P + 2 H+ + UDP-N-acetyl-D-glucosamine => PP-Dol(-a1)GlcNAc + UMP  (cytosol)
   Genes: BMR1_02g00105-t32_1-p1
   MetaNetX MNXR100195

7. Dolichyl-phosphate beta-D-mannosyltransferase
   Dolichol phosphate C15H27O4P + GDP-D-mannose => Dolichyl phosphate D mannose + GDP  (cytosol)
   Genes: BMR1_01G00170-t32_1-p1
   MetaNetX MNXR97728

8. Alpha-1,2-mannosyltransferase (doldpglcnacglcnacman(manmanman)manmanman)
   PP-Dol(-a1)GlcNAc(4-b1)GlcNAc(4-b1)Man[(6-a1)Man(3-a1)Man](3-a1)Man(2-a1)Man(2-a1)Man + Dolichyl phosphate D mannose => PP-Dol(-a1)GlcNAc(4-b1)GlcNAc(4-b1)Man[(6-a1)Man(3-a1)Man(2-a1)Man](3-a1)Man(2-a1)Man(2-a1)Man + Dolichol phosphate C15H27O4P + H+  (cytosol)
   Genes: BMR1_02g03765-t32_1-p1
   MetaNetX MNXR99775

Genes: BMR1_02g03765-t32_1-p1, BMR1_02g00105-t32_1-p1, BMR1_01G00170-t32_1-p1